Phenylalanine, tyrosine and tryptophan biosynthesis in Halobacterium salinarum (strain ATCC 29341 / DSM 671 / R1)
Subsystem of Path2Models BMID000000141972, a genome-scale metabolic model of Halobacterium salinarum (strain ATCC 29341 / DSM 671 / R1). It holds 29 reactions and 42 genes.
The model assigns no subsystems; reactions are grouped by the KEGG pathway of their KEGG reaction, so a group may be only a fragment of its pathway. Arrows are two-way because the pipeline did not curate directions.

reaction | equation | compartment | EC | gene rule | PMID
L-serine hydro-lyase [adding 1-C-(indol-3-yl)glycerol 3-phosphate; L-tryptophan and glyceraldehyde-3-phosphate-forming] | H2O + D-glyceraldehyde 3-phosphate + L-tryptophan zwitterion <-> L-serine + (1S,2R)-1-C-(indol-3-yl)glycerol 3-phosphate(2-) | intracellular | 4.2.1.20 | trpB [OE1470F] or trpA [OE1471F] or MetaCyc_GJVF_270_MONOMER or MetaCyc_GJVF_271_MONOMER | -
(1S,2R)-1-C-(indol-3-yl)glycerol 3-phosphate D-glyceraldehyde-3-phosphate-lyase | indole + D-glyceraldehyde 3-phosphate <-> (1S,2R)-1-C-(indol-3-yl)glycerol 3-phosphate(2-) | intracellular | 4.1.2.8, 4.2.1.20 | trpA [OE1471F] or MetaCyc_GJVF_270_MONOMER or MetaCyc_GJVF_271_MONOMER | -
1-(2-Carboxyphenylamino)-1-deoxy-D-ribulose-5-phosphate carboxy-lyase(cyclizing) | H(+) + 1-(2-carboxylatophenylamino)-1-deoxy-D-ribulose 5-phosphate(3-) <-> CO(2) + H2O + (1S,2R)-1-C-(indol-3-yl)glycerol 3-phosphate(2-) | intracellular | 4.1.1.48 | trpC [OE1469F] or MetaCyc_GJVF_269_MONOMER | -
prephenate hydro-lyase (decarboxylating; phenylpyruvate-forming) | H(+) + prephenate <-> CO(2) + H2O + keto-phenylpyruvate | intracellular | 1.3.1.12, 4.2.1.51, 4.2.1.91 | pheA [OE4117F] or MetaCyc_GJVF_1807_MONOMER | -
L-arogenate hydro-lyase (decarboxylating; L-phenylalanine-forming) | H(+) + L-arogenate(1-) <-> CO(2) + H2O + L-phenylalanine | intracellular | 4.2.1.51, 4.2.1.91 | pheA [OE4117F] | -
Prephenate:NAD+ oxidoreductase(decarboxylating) | prephenate + NAD(+) <-> NADH(2-) + CO(2) + 3-(4-hydroxyphenyl)pyruvate | intracellular | 1.3.1.12, 1.3.1.43, 1.3.1.52 | OE_RS04830 [OE2770F] or MetaCyc_GJVF_1020_MONOMER | -
L-tyrosine:2-oxoglutarate aminotransferase | 2-oxoglutarate + L-tyrosine zwitterion <-> 3-(4-hydroxyphenyl)pyruvate + L-glutamate | intracellular | 2.6.1.1, 2.6.1.5, 2.6.1.57, 2.6.1.9 | OE_RS01950 [OE1755F] or OE_RS02475 [OE1944R] or hisC [OE2507R] | -
Prephenate:NADP+ oxidoreductase(decarboxylating) | CO(2) + 3-(4-hydroxyphenyl)pyruvate + NADPH <-> NADP(+) + prephenate | intracellular | 1.3.1.13, 1.3.1.43 | OE_RS04830 [OE2770F] | -
Shikimate:NADP+ 3-oxidoreductase | H(+) + NADPH + 3-Dehydroshikimate <-> NADP(+) + shikimate | intracellular | 1.1.1.25, 1.1.1.282 | OE_RS01475 [OE1565F] or MetaCyc_GJVF_326_MONOMER | -
ATP:shikimate 3-phosphotransferase | H(+) + 3-phosphoshikimate + ADP <-> ATP + shikimate | intracellular | 2.7.1.71 | OE_RS04870 [OE2785R] or MetaCyc_GJVF_1028_MONOMER | -
Shikimate:pyrroloquinoline-quinone 3-oxidoreductase | 3-Dehydroshikimate + pyrroloquinoline quinol(3-) <-> pyrroloquinoline quinone + shikimate | intracellular | 1.1.5.8, 1.1.99.25 | OE_RS01475 [OE1565F] | -
shikimate:NAD+ 3-oxidoreductase | H(+) + NADH(2-) + 3-Dehydroshikimate <-> shikimate + NAD(+) | intracellular | 1.1.1.-, 1.1.1.25, 1.1.1.282 | OE_RS01475 [OE1565F] | -
R08569 | H2O + 2-amino-2,3,7-trideoxy-D-lyxo-hept-6-ulosonate + NAD(+) <-> H(+) + NADH(2-) + NH4(+) + (-)-3-dehydroquinate | intracellular | 1.4.1.-, 1.4.1.24 | OE_RS01220 [OE1475F] | -
3-Dehydroquinate hydro-lyase | H2O + 3-Dehydroshikimate <-> (-)-3-dehydroquinate | intracellular | 4.2.1.10 | OE_RS01230 [OE1477R] or MetaCyc_GJVF_276_MONOMER | -
2-Dehydro-3-deoxy-D-arabino-heptonate 7-phosphate phosphate-lyase (cyclyzing) | (-)-3-dehydroquinate + phosphate <-> 7-phospho-2-dehydro-3-deoxy-D-arabino-heptonate | intracellular | 4.2.3.4, 4.6.1.3 | MetaCyc_GJVF_274_MONOMER | -
L-phenylalanine:NAD+ oxidoreductase (deaminating) | H2O + NAD(+) + L-phenylalanine <-> H(+) + NADH(2-) + NH4(+) + keto-phenylpyruvate | intracellular | 1.4.1.20, 1.4.1.9 | OE_RS01950 [OE1755F] or OE_RS02475 [OE1944R] or hisC [OE2507R] | -
chorismate pyruvate-lyase (amino-accepting; anthranilate-forming) | H(+) + anthranilate + H2O + pyruvate <-> NH4(+) + chorismate(2-) | intracellular | 4.1.3.27 | pabB [OE1568F] or trpG [OE3331R] or trpE [OE3332R] | -
5-O-(1-Carboxyvinyl)-3-phosphoshikimate phosphate-lyase (chorismate-forming) | chorismate(2-) + phosphate <-> 5-O-(1-carboxylatovinyl)-3-phosphonatoshikimate | intracellular | 4.2.3.5 | aroC [OE2761R] or MetaCyc_GJVF_1016_MONOMER | -
Phosphoenolpyruvate:3-phosphoshikimate 5-O-(1-carboxyvinyl)-transferase | 3-phosphoshikimate + phosphoenolpyruvate <-> 5-O-(1-carboxylatovinyl)-3-phosphonatoshikimate + phosphate | intracellular | 2.5.1.19 | aroA [OE2762R] or MetaCyc_GJVF_1017_MONOMER | -
Chorismate pyruvate-lyase (amino-accepting) | H(+) + anthranilate + pyruvate + L-glutamate <-> chorismate(2-) + L-glutamine zwitterion | intracellular | 4.1.3.27 | pabB [OE1568F] or trpG [OE3331R] or trpE [OE3332R] or MetaCyc_GJVF_1336_MONOMER or MetaCyc_GJVF_1337_MONOMER | -
Chorismate pyruvatemutase | chorismate(2-) <-> prephenate | intracellular | 5.4.99.5 | OE_RS04865 [OE2784R] or MetaCyc_GJVF_1027_MONOMER | -
L-Phenylalanine:oxygen oxidoreductase (deaminating) | H2O + dioxygen + L-phenylalanine <-> NH4(+) + keto-phenylpyruvate + hydrogen peroxide | intracellular | 1.4.3.2 | OE_RS01950 [OE1755F] or OE_RS02475 [OE1944R] or hisC [OE2507R] | -
L-Tyrosine:oxygen oxidoreductase (deaminating) | H(+) + H2O + dioxygen + L-tyrosine zwitterion <-> H(+) + NH4(+) + 3-(4-hydroxyphenyl)pyruvate + hydrogen peroxide | intracellular | 1.4.3.2 | OE_RS01950 [OE1755F] or OE_RS02475 [OE1944R] or hisC [OE2507R] | -
L-tyrosine:pyruvate aminotransferase | pyruvate + L-tyrosine zwitterion <-> 3-(4-hydroxyphenyl)pyruvate + L-alanine zwitterion | intracellular | 2.6.1.58 | OE_RS01950 [OE1755F] or OE_RS02475 [OE1944R] or hisC [OE2507R] | -
L-phenylalanine:pyruvate aminotransferase | pyruvate + L-phenylalanine <-> keto-phenylpyruvate + L-alanine zwitterion | intracellular | 2.6.1.58 | OE_RS01950 [OE1755F] or OE_RS02475 [OE1944R] or hisC [OE2507R] | -
L-Phenylalanine:2-oxoglutarate aminotransferase | 2-oxoglutarate + L-phenylalanine <-> keto-phenylpyruvate + L-glutamate | intracellular | 2.6.1.1, 2.6.1.24, 2.6.1.42, 2.6.1.5, 2.6.1.57, 2.6.1.58, 2.6.1.60, 2.6.1.7, 2.6.1.9 | hisC [OE2507R] or OE_RS01950 [OE1755F] or OE_RS02475 [OE1944R] or MetaCyc_GJVF_805_MONOMER or MetaCyc_GJVF_424_MONOMER or MetaCyc_GJVF_532_MONOMER or MetaCyc_GJVF_926_MONOMER | -
L-serine hydro-lyase (adding indole; L-tryptophan-forming) | H2O + L-tryptophan zwitterion <-> indole + L-serine | intracellular | 4.2.1.122, 4.2.1.20 | trpB [OE1470F] or trpA [OE1471F] or MetaCyc_GJVF_270_MONOMER or MetaCyc_GJVF_271_MONOMER | -
N-(5-Phospho-D-ribosyl)anthranilate:pyrophosphate phosphoribosyl-transferase | anthranilate + 5-phosphoribosyl diphosphate <-> diphosphate(3-) + N-(5-phosphonato-beta-D-ribosyl)anthranilate | intracellular | 2.4.2.18 | trpD [OE3334R] or OE_RS07405 [OE3691F] or MetaCyc_GJVF_1339_MONOMER or MetaCyc_GJVF_1551_MONOMER | -
N-(5-Phospho-beta-D-ribosyl)anthranilate ketol-isomerase | N-(5-phosphonato-beta-D-ribosyl)anthranilate <-> 1-(2-carboxylatophenylamino)-1-deoxy-D-ribulose 5-phosphate(3-) | intracellular | 5.3.1.24 | OE_RS06375 [OE3333R] or MetaCyc_GJVF_1338_MONOMER | -